One subsystem of AGORA2 Staphylococcus aureus M1224, a genome-scale metabolic model of Staphylococcus aureus M1224, version 2.01: 11 reactions and 11 genes.

reaction | equation | compartment | EC | gene rule | PMID
3-deoxy-D-arabino-heptulosonate 7-phosphate synthetase | D-Erythrose 4-phosphate + H2O + Phosphoenolpyruvate => 2-Dehydro-3-deoxy-D-arabino-heptonate 7-phosphate + phosphate | cytosol | 4.1.2.15 | unknown gene and WWC_RS12305 and unknown gene | -
3-dehydroquinate synthase | 2-Dehydro-3-deoxy-D-arabino-heptonate 7-phosphate => 3-Dehydroquinate + phosphate | cytosol | 4.2.3.4 | WWC_RS11000 | -
3-dehydroquinate dehydratase, irreversible | 3-Dehydroquinate => 3-Dehydroshikimate + H2O | cytosol | 4.2.1.10 | WWC_RS07855 | -
shikimate dehydrogenase | 3-Dehydroshikimate + H+ + NADPH <=> NADP+ + Shikimate | cytosol | 1.1.1.25 | WWC_RS11625 | -
shikimate kinase | ATP + Shikimate => ADP + H+ + Shikimate 5-phosphate | cytosol | 2.7.1.71 | 1169269.3.1433_1.peg | -
3-phosphoshikimate 1-carboxyvinyltransferase | Phosphoenolpyruvate + Shikimate 5-phosphate <=> 5-O-(1-Carboxyvinyl)-3-phosphoshikimate + phosphate | cytosol | 2.5.1.19 | 1169269.3.1358_6.peg | -
chorismate synthase | 5-O-(1-Carboxyvinyl)-3-phosphoshikimate => chorismate + phosphate | cytosol | 4.2.3.5 | 1169269.3.1360.peg | -
chorismate mutase | chorismate => Prephenate | cytosol | 5.4.99.5 | 1169269.3.1628_10.peg | -
L-arogenate:2-oxoglutarate aminotransferase | L-Arogenate + Oxaloacetate <=> L-aspartate + Prephenate | cytosol | 2.6.1.57 | 1169269.3.1825_21.peg or 1169269.3.642_17.peg | -
prephenate dehydratase | H+ + Prephenate => CO2 + H2O + keto-phenylpyruvate | cytosol | 4.2.1.51 | 1169269.3.1804_13.peg | -
Phenylalanine Transaminase | 2-Oxoglutarate + L-phenylalanine <=> L-glutamate + keto-phenylpyruvate | cytosol | 2.6.1.1, 2.6.1.42, 2.6.1.5, 2.6.1.57, 2.6.1.58, 2.6.1.9 | 1169269.3.1825_21.peg or 1169269.3.642_17.peg | -

Subsystem: Phenylalanine metabolism